# RNA degradation - Bradyrhizobium japonicum USDA 6
KEGG pathway bju03018
Organism: Bradyrhizobium japonicum USDA 6 (Prokaryotes > Bacteria > Alphaproteobacteria > Bradyrhizobium)
Projected from a reference pathway through KEGG orthologs, so not all of it need apply to this organism.
Only part of this genome's gene assignments is listed here.
Class: Genetic Information Processing > Folding, sorting and degradation

The correct processing, quality control and turnover of cellular RNA molecules are critical to many aspects in the expression of genetic information. In eukaryotes, two major pathways of mRNA decay exist and both pathways are initiated by poly(A) shortening of the mRNA. In the 5' to 3' pathway, this is followed by decapping which then permits the 5' to 3' exonucleolytic degradation of transcripts. In the 3' to 5' pathway, the exosome, a large multisubunit complex, plays a key role. The exosome exists in archaeal cells, too. In bacteria, endoribonuclease E, a key enzyme involved in RNA decay and processing, organizes a protein complex called degradosome. RNase E or R interacts with the phosphate-dependent exoribonuclease polynucleotide phosphorylase, DEAD-box helicases, and additional factors in the RNA-degrading complex.

Genes:
BJ6T_07830: polyribonucleotide nucleotidyltransferase [K00962; EC 2.7.7.8]
BJ6T_49200: enolase [K01689; EC 4.2.1.11]
recQ (BJ6T_02570): ATP-dependent DNA helicase RecQ [K03654; EC 5.6.2.4]
BJ6T_06460: heat shock protein 70 [K04043]
groEL (BJ6T_17580): chaperonin GroEL [K04077; EC 5.6.1.7]
groEL (BJ6T_20290): chaperonin GroEL [K04077; EC 5.6.1.7]
groEL (BJ6T_31820): chaperonin GroEL [K04077; EC 5.6.1.7]
groEL (BJ6T_41160): chaperonin GroEL [K04077; EC 5.6.1.7]
BJ6T_61630: chaperonin GroEL [K04077; EC 5.6.1.7]
groEL (BJ6T_77960): chaperonin GroEL [K04077; EC 5.6.1.7]
